# Exopolysaccharide biosynthesis - Tateyamaria sp. SN6-1
KEGG pathway taty00543
Organism: Tateyamaria sp. SN6-1 (Prokaryotes > Bacteria > Alphaproteobacteria > Tateyamaria)
Derived from the reference map by orthology, which does not show that the pathway is active here.
Only part of this genome's gene assignments is listed here.
Class: Metabolism > Glycan biosynthesis and metabolism

Extracellular polysaccharides or exopolysaccharides (EPS) are diverse macromolecules synthesized by microorganisms and secreted into the surrounding environment. Major parts of biofilms for bacterial communities are formed by exopolysaccharides, such as colonic acid, alginate, Psl polysaccharide, poly-N-acetyl-glucosamine and vibrio polysaccharide. Other examples of EPSs include amylovoran and stewartan in plant-pathogenic bacteria, as well as industrially used xanthan.

Genes:
  cysE (ACERHN_01410): serine O-acetyltransferase [K00640; EC 2.3.1.30]
  cysE (ACERHN_17215): serine O-acetyltransferase [K00640; EC 2.3.1.30]
